Cholesterol metabolism in Morganella morganii
Subsystem of Morganella_morganii_subsp_morganii_KT (opencobra/cobratoolbox), a genome-scale metabolic model of Morganella morganii. It holds 4 reactions and 3 genes.

reaction | equation | compartment | EC | gene rule | PMID
Dimethylallyltranstransferase | Dimethylallyl diphosphate + Isopentenyl diphosphate -> Geranyl diphosphate + Diphosphate | cytosol | 2.5.1.1 | (g.24411.CDS.1913 or g.24411.CDS.654) and g.24411.CDS.1913 and g.24411.CDS.1913 and unknown gene | -
Geranyltranstransferase | Geranyl diphosphate + Isopentenyl diphosphate -> Farnesyl diphosphate + Diphosphate | cytosol | 2.5.1.10 | (unknown gene and (g.24411.CDS.654 or g.24411.CDS.1913) and g.24411.CDS.1913 and g.24411.CDS.1913) or g.24411.CDS.1913 | -
Farnesyltranstransferase | Farnesyl diphosphate + Isopentenyl diphosphate -> 2-trans,6-trans,10-trans-geranylgeranyl diphosphate(3-) + Diphosphate | cytosol | 2.5.1.29 | g.24411.CDS.1913 or g.24411.CDS.654 | -
Farnesyltranstransferase (Trans, Trans, Cis-Geranylgeranyl Diphosphate-Generating) | Farnesyl diphosphate + Isopentenyl diphosphate -> Diphosphate + trans,trans,cis-Geranylgeranyl diphosphate | cytosol | 2.5.1.- | g.24411.CDS.2163 | -

Genes: g.24411.CDS.1913, g.24411.CDS.654, g.24411.CDS.2163